Alternate Carbon Metabolism in an organism or community that the file does not name
Subsystem of P1_G9 (Mvgnu/glyclact), a genome-scale metabolic model of an organism or community that the file does not name. It holds 211 reactions and 239 genes.
The model file names no subsystems; reactions are grouped by the subsystem or pathway that their identifiers have in BiGG, VMH, KEGG or MetaCyc, so a group may be only a fragment of its pathway.

1. S-Propane-1,2-diol facilitated transport
   (S)-Propane-1,2-diol [extracellular space] <=> (S)-Propane-1,2-diol [cytosol]
   Genes: IAELPNJJ_02779

2. Lacaldehyde reductase (S-propane-1,2-diol forming), EC 1.1.1.77
   H+ + L-Lactaldehyde + NADH <=> (S)-Propane-1,2-diol + NAD+  (cytosol)
   Genes: IAELPNJJ_03918 or IAELPNJJ_04466

3. Propanediol dehydratase, EC 4.2.1.28
   (S)-Propane-1,2-diol => H2O + Propanal  (cytosol)
   Genes: (IAELPNJJ_02774 and IAELPNJJ_02775 and IAELPNJJ_02776) or (IAELPNJJ_02772 and IAELPNJJ_02773 and IAELPNJJ_02774 and IAELPNJJ_02775 and IAELPNJJ_02776)

4. Aldehyde dehydrogenase (propanal, NADP)
   H2O + NADP+ + Propanal => 2 H+ + NADPH + Propionate (n-C3:0)  (cytosol)
   Genes: IAELPNJJ_01561 or IAELPNJJ_02695 or IAELPNJJ_03156

5. Acetate-CoA ligase (ADP-forming), EC 6.2.1.13
   ATP + CoA + Propionate (n-C3:0) => ADP + Phosphate + Propanoyl-CoA  (cytosol)
   Genes: IAELPNJJ_01191 or IAELPNJJ_04261

6. 2-methylcitrate synthase, EC 2.3.3.5
   H2O + Oxaloacetate + Propanoyl-CoA => 2-Methylcitrate + CoA + H+  (cytosol)
   Genes: IAELPNJJ_01193

7. 2-methylcitrate dehydratase, EC 4.2.1.79
   2-Methylcitrate => Cis-2-Methylaconitate + H2O  (cytosol)
   Genes: IAELPNJJ_01192

8. 2-methylisocitrate dehydratase, EC 4.2.1.99
   Cis-2-Methylaconitate + H2O <=> Methylisocitrate  (cytosol)
   Genes: IAELPNJJ_03401

9. Methylisocitrate lyase, EC 4.1.3.30
   Methylisocitrate <=> Pyruvate + Succinate  (cytosol)
   Genes: IAELPNJJ_01194

10. 2-dehydro-3-deoxy-D-arabinonate Aldolase
   2-dehydro-3-deoxy-D-arabinonate <=> Glycolaldehyde + Pyruvate  (cytosol)
   Genes: IAELPNJJ_04124 or IAELPNJJ_04478

11. 2-dehydro-3-deoxy-6-phosphogalactonate aldolase, EC 4.1.2.21, 4.1.2.55
   2-Dehydro-3-deoxy-D-galactonate 6-phosphate <=> Glyceraldehyde 3-phosphate + Pyruvate  (cytosol)
   Genes: IAELPNJJ_04463

12. Glyceraldehyde-3-phosphate phosphatase
   Glyceraldehyde 3-phosphate + H2O => D-Glyceraldehyde + Phosphate  (cytosol)
   Genes: IAELPNJJ_00189

13. Alcohol dehydrogenase (glycerol), EC 1.1.1.21, 1.1.1.72
   D-Glyceraldehyde + H+ + NADH <=> Glycerol + NAD+  (cytosol)
   Genes: IAELPNJJ_02114 or IAELPNJJ_02249 or IAELPNJJ_04139 or IAELPNJJ_04466

14. Glycerol dehydrogenase, EC 1.1.1.6
   Glycerol + NAD+ => Dihydroxyacetone + H+ + NADH  (cytosol)
   Genes: IAELPNJJ_00919 or IAELPNJJ_02626 or IAELPNJJ_04084

15. Dihydroxyacetone phosphotransferase, EC 2.7.1.121
   Dihydroxyacetone + Phosphoenolpyruvate => Dihydroxyacetone phosphate + Pyruvate  (cytosol)
   Genes: IAELPNJJ_04082 or (IAELPNJJ_03044 and IAELPNJJ_03045 and IAELPNJJ_03046 and IAELPNJJ_03570 and IAELPNJJ_03571)

16. Alkaline phosphatase, EC 3.1.3.1, 3.1.3.2
   Dihydroxyacetone phosphate + H2O => Dihydroxyacetone + Phosphate  (cytosol)
   Genes: IAELPNJJ_01836 or IAELPNJJ_04327

17. L-fuculose 1-phosphate aldolase, EC 4.1.2.17
   L-Fuculose 1-phosphate <=> Dihydroxyacetone phosphate + L-Lactaldehyde  (cytosol)
   Genes: IAELPNJJ_00789 or IAELPNJJ_03917

18. Glycerol-3-phosphate dehydrogenase (NADP), EC 1.1.1.94
   Glycerol 3-phosphate + NADP+ <=> Dihydroxyacetone phosphate + H+ + NADPH  (cytosol)
   Genes: IAELPNJJ_01543

19. Rhamnulose-1-phosphate aldolase, EC 4.1.2.19
   L-Rhamnulose 1-phosphate <=> Dihydroxyacetone phosphate + L-Lactaldehyde  (cytosol)
   Genes: IAELPNJJ_04138

20. Tagatose-bisphosphate aldolase, EC 4.1.2.40
   D-Tagatose 1,6-biphosphate <=> Dihydroxyacetone phosphate + Glyceraldehyde 3-phosphate  (cytosol)
   Genes: IAELPNJJ_01494 or IAELPNJJ_04246 or (IAELPNJJ_02564 and IAELPNJJ_02565)

21. Lactaldehyde dehydrogenase, EC 1.2.1.22
   H2O + L-Lactaldehyde + NAD+ => 2 H+ + L-Lactate + NADH  (cytosol)
   Genes: IAELPNJJ_02241

22. Glycerol kinase, EC 2.7.1.30
   ATP + Glycerol => ADP + Glycerol 3-phosphate + H+  (cytosol)
   Genes: IAELPNJJ_00946 or IAELPNJJ_04106

23. Glycerol-3-phosphatase, EC 3.1.3.2, 3.1.3.21
   Glycerol 3-phosphate + H2O => Glycerol + Phosphate  (cytosol)
   Genes: IAELPNJJ_00662 or IAELPNJJ_00849

24. Propanoyl-CoA: succinate CoA-transferase, EC 2.8.3.1
   Propanoyl-CoA + Succinate => Propionate (n-C3:0) + Succinyl-CoA  (cytosol)
   Genes: IAELPNJJ_03834

25. Propionate kinase, EC 2.7.2.15
   ADP + Propanoyl phosphate <=> ATP + Propionate (n-C3:0)  (cytosol)
   Genes: IAELPNJJ_01857 or IAELPNJJ_02576 or IAELPNJJ_02759

26. Methylmalonyl-CoA mutase
   Succinyl-CoA => (S)-Methylmalonyl-CoA  (cytosol)
   Genes: IAELPNJJ_03831

27. Methylmalonyl-CoA decarboxylase, EC 4.1.1.41, 4.1.1.9
   H+ + (S)-Methylmalonyl-CoA => CO2 + Propanoyl-CoA  (cytosol)
   Genes: IAELPNJJ_03833

28. Propanoyl-CoA:NADP+ 2-oxidoreductase, EC 1.3.1.-, 1.3.1.84
   NADP+ + Propanoyl-CoA <=> H+ + NADPH + Propenoyl-CoA  (cytosol)
   Genes: IAELPNJJ_02452

29. Phosphate acetyltransferase, EC 2.3.1.222, 2.3.1.8
   Phosphate + Propanoyl-CoA => CoA + Propanoyl phosphate  (cytosol)
   Genes: IAELPNJJ_01856 or IAELPNJJ_02769

30. Methylmalonyl-CoA epimerase, EC 5.1.99.1
   (R)-Methylmalonyl-CoA <=> (S)-Methylmalonyl-CoA  (cytosol)

31. Methylmalonyl-CoA mutase, EC 5.4.99.2
   Succinyl-CoA => (R)-Methylmalonyl-CoA  (cytosol)
   Genes: IAELPNJJ_03831

32. 1,3-propanediol dehydrogenase
   3-Hydroxypropanal + H+ + NADPH <=> 1,3-Propanediol + NADP+  (cytosol)
   Genes: IAELPNJJ_02695

33. 2-dehydro-D-gluconate reductase (NADH)
   2-Dehydro-D-gluconate + H+ + NADH => D-Gluconate + NAD+  (cytosol)
   Genes: IAELPNJJ_01584

34. 5-keto-D-gluconate 5-reductase
   D-Gluconate + NAD+ <=> 5-Dehydro-D-gluconate + H+ + NADH  (cytosol)
   Genes: IAELPNJJ_03159 or IAELPNJJ_03766

35. 5-dehydro-D-gluconate reductase, EC 1.1.1.69
   5-Dehydro-D-gluconate + H+ + NADPH => D-Gluconate + NADP+  (cytosol)
   Genes: IAELPNJJ_01247 or IAELPNJJ_03159

36. Gluconokinase, EC 2.7.1.12
   ATP + D-Gluconate => 6-Phospho-D-gluconate + ADP + H+  (cytosol)
   Genes: IAELPNJJ_01697 or IAELPNJJ_03157

37. Phosphogluconate phosphatase
   6-Phospho-D-gluconate + H2O => D-Gluconate + Phosphate  (cytosol)
   Genes: IAELPNJJ_01397 or IAELPNJJ_04327

38. L-idonate 5-dehydrogenase, EC 1.1.1.264, 1.1.1.366
   5-Dehydro-D-gluconate + H+ + NADH <=> L-Idonate + NAD+  (cytosol)
   Genes: IAELPNJJ_03158

39. L-indonate 5-dehydrogenase (NADP), EC 1.1.1.264
   5-Dehydro-D-gluconate + H+ + NADPH => L-Idonate + NADP+  (cytosol)
   Genes: IAELPNJJ_03158

40. 2-dehydro-D-gluconate reductase (NADPH), EC 1.1.1.215
   2-Dehydro-D-gluconate + H+ + NADPH => D-Gluconate + NADP+  (cytosol)
   Genes: IAELPNJJ_01584

41. 2hh24dd hydratase
   2-Hydroxyhepta-2-4-dienedioate + H2O => 2,4-Dihydroxyhept-2-enedioate  (cytosol)

42. 2,4-dihydroxyhept-2-ene-1,7-dioic acid aldolase, EC 4.1.2.52
   2,4-Dihydroxyhept-2-enedioate => Pyruvate + Succinic semialdehyde  (cytosol)
   Genes: IAELPNJJ_01903

43. 3-hydroxycinnamate hydroxylase, EC 1.14.13.127
   3-hydroxycinnamic acid + H+ + NADH + O2 => 2,3-dihydroxicinnamic acid + H2O + NAD+  (cytosol)
   Genes: IAELPNJJ_01181

44. 2,3-dihydroxycinnamate 1,2-dioxygenase, EC 1.13.11.16
   2,3-dihydroxicinnamic acid + O2 => H+ + 2-hydroxy-6-ketononatrienedioate  (cytosol)
   Genes: IAELPNJJ_01180

45. 2-hydroxy-6-ketononotrienedioate hydrolase, EC 3.7.1.14
   H2O + 2-hydroxy-6-ketononatrienedioate => Fumarate + H+ + 2-Oxopent-4-enoate  (cytosol)
   Genes: IAELPNJJ_01179

46. 2-oxopent-4-enoate hydratase, EC 4.2.1.80
   H2O + 2-Oxopent-4-enoate => 4-Hydroxy-2-oxopentanoate  (cytosol)
   Genes: IAELPNJJ_01178

47. 4-hydroxy-2-oxopentanoate aldolase, EC 4.1.2.n4, 4.1.3.39
   4-Hydroxy-2-oxopentanoate => Acetaldehyde + Pyruvate  (cytosol)
   Genes: IAELPNJJ_01176

48. Aldehyde dehydrogenase (acetaldehyde, NAD), EC 1.2.1.3, 1.2.1.5
   Acetaldehyde + H2O + NAD+ => Acetate + 2 H+ + NADH  (cytosol)
   Genes: IAELPNJJ_01217

49. Aldehyde dehydrogenase (acetaldehyde, NADP), EC 1.2.1.-, 1.2.1.4, 1.2.1.5
   Acetaldehyde + H2O + NADP+ => Acetate + 2 H+ + NADPH  (cytosol)
   Genes: IAELPNJJ_01018 or IAELPNJJ_01561 or IAELPNJJ_02695 or IAELPNJJ_03156

50. 3-(3-hydroxy-phenyl)propionate hydroxylase, EC 1.14.13.127
   3-(3-hydroxy-phenyl)propionate + H+ + NADH + O2 => 3-(2,3-Dihydroxyphenyl)propanoate + H2O + NAD+  (cytosol)
   Genes: IAELPNJJ_01181

51. 2,3-dihydroxypheylpropionate 1,2-dioxygenase, EC 1.13.11.16
   3-(2,3-Dihydroxyphenyl)propanoate + O2 => H+ + 2-Hydroxy-6-oxonona-2,4-diene-1,9-dioate  (cytosol)
   Genes: IAELPNJJ_01180

52. 2-hydroxy-6-ketonona-2,4-dienedioic acid hydrolase, EC 3.7.1.14
   H2O + 2-Hydroxy-6-oxonona-2,4-diene-1,9-dioate => H+ + 2-Oxopent-4-enoate + Succinate  (cytosol)
   Genes: IAELPNJJ_01179

53. Alpha-amylase
   1,4-alpha-D-glucan => Maltohexaose  (cytosol)
   Genes: IAELPNJJ_02843

54. Amylomaltase (maltohexaose), EC 2.4.1.25
   Maltose + Maltohexaose => D-Glucose + Maltoheptaose  (cytosol)
   Genes: IAELPNJJ_01714

55. Xylose isomerase, EC 5.3.1.5
   D-Glucose <=> D-Fructose  (cytosol)
   Genes: IAELPNJJ_01571

56. Hexokinase (D-fructose:ATP), EC 2.7.1.1, 2.7.1.4
   ATP + D-Fructose => ADP + D-Fructose 6-phosphate + H+  (cytosol)
   Genes: IAELPNJJ_01144 or IAELPNJJ_01236 or IAELPNJJ_04247 or IAELPNJJ_04617

57. D-fructose 6-phosphate phosphatase
   D-Fructose 6-phosphate + H2O => D-Fructose + Phosphate  (cytosol)
   Genes: IAELPNJJ_00662 or IAELPNJJ_01412 or IAELPNJJ_01860 or IAELPNJJ_04327 or IAELPNJJ_04599

58. Mannitol-1-phosphate 5-dehydrogenase, EC 1.1.1.17
   D-Mannitol 1-phosphate + NAD+ <=> D-Fructose 6-phosphate + H+ + NADH  (cytosol)
   Genes: IAELPNJJ_01553 or IAELPNJJ_01631

59. Mannose-6-phosphate isomerase, EC 5.3.1.8
   D-Mannose 6-phosphate <=> D-Fructose 6-phosphate  (cytosol)
   Genes: IAELPNJJ_02418 or IAELPNJJ_03499

60. Sorbitol-6-phosphate dehydrogenase, EC 1.1.1.140
   NAD+ + D-Sorbitol 6-phosphate <=> D-Fructose 6-phosphate + H+ + NADH  (cytosol)
   Genes: IAELPNJJ_04048

61. Maltodextrin glucosidase (maltoheptaose), EC 3.2.1.20
   H2O + Maltoheptaose => D-Glucose + Maltohexaose  (cytosol)
   Genes: IAELPNJJ_01136 or IAELPNJJ_02611

62. Maltodextrin glucosidase (maltohexaose), EC 3.2.1.20
   H2O + Maltohexaose => D-Glucose + Maltopentaose  (cytosol)
   Genes: IAELPNJJ_01136 or IAELPNJJ_02611

63. Amylomaltase (maltopentaose), EC 2.4.1.25
   Maltose + Maltopentaose => D-Glucose + Maltohexaose  (cytosol)
   Genes: IAELPNJJ_01714

64. Maltodextrin phosphorylase (maltohexaose), EC 2.4.1.1
   Maltohexaose + Phosphate <=> D-Glucose 1-phosphate + Maltopentaose  (cytosol)
   Genes: IAELPNJJ_01713

65. Maltodextrin phosphorylase (maltopentaose), EC 2.4.1.1
   Maltopentaose + Phosphate <=> D-Glucose 1-phosphate + Maltotetraose  (cytosol)
   Genes: IAELPNJJ_01713

66. Maltodextrin phosphorylase (maltoheptaose), EC 2.4.1.1
   Maltoheptaose + Phosphate <=> D-Glucose 1-phosphate + Maltohexaose  (cytosol)
   Genes: IAELPNJJ_01713

67. Phosphoglucomutase, EC 5.4.2.2, 5.4.2.5, 5.4.2.8
   D-Glucose 1-phosphate <=> D-Glucose 6-phosphate  (cytosol)
   Genes: IAELPNJJ_00829 or IAELPNJJ_02185 or IAELPNJJ_02606 or IAELPNJJ_04327

68. Fructoselysine phosphate deglycase
   Fructoselysine Phosphate + H2O <=> D-Glucose 6-phosphate + L-Lysine  (cytosol)

69. Alpha,alpha-trehalose-phosphate synthase (UDP-forming), EC 2.4.1.15
   D-Glucose 6-phosphate + UDPglucose => H+ + Alpha,alpha'-Trehalose 6-phosphate + UDP  (cytosol)
   Genes: IAELPNJJ_02888

70. Trehalose-6-phosphate hydrolase, EC 3.2.1.122, 3.2.1.93
   H2O + Alpha,alpha'-Trehalose 6-phosphate => D-Glucose 6-phosphate + D-Glucose  (cytosol)
   Genes: IAELPNJJ_02611 or IAELPNJJ_03193

71. Trehalose-phosphatase, EC 3.1.3.12
   H2O + Alpha,alpha'-Trehalose 6-phosphate => Phosphate + Trehalose  (cytosol)
   Genes: IAELPNJJ_02887

72. Maltose trehalose isomerase, EC 5.4.99.16
   Trehalose <=> Maltose  (cytosol)
   Genes: IAELPNJJ_02177

73. Amylomaltase (maltotriose), EC 2.4.1.25
   Maltose + Maltotriose => D-Glucose + Maltotetraose  (cytosol)
   Genes: IAELPNJJ_01714

74. Amylomaltase (maltotetraose), EC 2.4.1.25
   Maltose + Maltotetraose => D-Glucose + Maltopentaose  (cytosol)
   Genes: IAELPNJJ_01714

75. Maltodextrin glucosidase (maltopentaose), EC 3.2.1.20, 3.2.1.74
   H2O + Maltopentaose => D-Glucose + Maltotetraose  (cytosol)
   Genes: IAELPNJJ_01136 or IAELPNJJ_02611

76. Maltodextrin glucosidase (maltotetraose)
   H2O + Maltotetraose => D-Glucose + Maltotriose  (cytosol)
   Genes: IAELPNJJ_01136 or IAELPNJJ_02611

77. Maltodextrin glucosidase (maltotriose), EC 3.2.1.20
   H2O + Maltotriose => D-Glucose + Maltose  (cytosol)
   Genes: IAELPNJJ_01136 or IAELPNJJ_02611

78. Alpha,alpha-trehalase, EC 3.2.1.28
   H2O + Trehalose => 2 D-Glucose  (cytosol)
   Genes: IAELPNJJ_01623

79. TREP
   Phosphate + Trehalose => D-Glucose 1-phosphate + D-Glucose  (cytosol)
   Genes: IAELPNJJ_02184

80. UDPglucose--hexose-1-phosphate uridylyltransferase, EC 2.7.7.12
   Alpha-D-Galactose 1-phosphate + UDPglucose <=> D-Glucose 1-phosphate + UDPgalactose  (cytosol)
   Genes: IAELPNJJ_00745

81. UDPglucose 4-epimerase, EC 5.1.3.2
   UDPglucose <=> UDPgalactose  (cytosol)
   Genes: IAELPNJJ_00744 or IAELPNJJ_01849 or IAELPNJJ_04383

82. Alpha-amylase (periplasm)
   1,4-alpha-D-glucan => Maltohexaose  (periplasm)
   Genes: IAELPNJJ_01568

83. Arbutin 6-phosphate glucohydrolase, EC 3.2.1.86
   Arbutin 6-phosphate + H2O => D-Glucose 6-phosphate + Hydroquinone  (cytosol)
   Genes: IAELPNJJ_03213 or IAELPNJJ_03814 or IAELPNJJ_04037

84. N-acetylmuramate 6-phosphate hydrolase, EC 4.2.1.126
   N-acetylmuramate 6-phosphate + H2O => N-Acetyl-D-glucosamine 6-phosphate + D-Lactate  (cytosol)
   Genes: IAELPNJJ_03710

85. N-acetylglucosamine-6-phosphate deacetylase, EC 3.5.1.25
   N-Acetyl-D-glucosamine 6-phosphate + H2O => Acetate + D-Glucosamine 6-phosphate  (cytosol)
   Genes: IAELPNJJ_00847 or IAELPNJJ_01782

86. Glucosamine-6-phosphate deaminase, EC 3.5.99.6
   D-Glucosamine 6-phosphate + H2O => D-Fructose 6-phosphate + Ammonium  (cytosol)
   Genes: IAELPNJJ_00846 or IAELPNJJ_03212

87. N-acetylmannosamine 6-phosphate epimerase, EC 5.1.3.9
   N-Acetyl-D-mannosamine 6-phosphate <=> N-Acetyl-D-glucosamine 6-phosphate  (cytosol)
   Genes: IAELPNJJ_02481

88. N-Acetylneuraminate lyase, EC 4.1.3.3
   N-Acetylneuraminate => N-Acetyl-D-mannosamine + Pyruvate  (cytosol)
   Genes: IAELPNJJ_02479

89. N-acetyl-D-mannosamine kinase, EC 2.7.1.60
   N-Acetyl-D-mannosamine + ATP => N-Acetyl-D-mannosamine 6-phosphate + ADP + H+  (cytosol)
   Genes: IAELPNJJ_02482 or IAELPNJJ_03691

90. Adenosine hydrolase, EC 3.2.2.1, 3.2.2.7, 3.2.2.8
   Adenosine + H2O => Adenine + D-Ribose  (cytosol)
   Genes: IAELPNJJ_03506

91. Ribokinase, EC 2.7.1.15
   ATP + D-Ribose => ADP + H+ + Alpha-D-Ribose 5-phosphate  (cytosol)
   Genes: IAELPNJJ_01233 or IAELPNJJ_01367 or IAELPNJJ_01441 or IAELPNJJ_01690

92. Phosphopentomutase, EC 5.4.2.2, 5.4.2.7
   Alpha-D-Ribose 1-phosphate <=> Alpha-D-Ribose 5-phosphate  (cytosol)
   Genes: IAELPNJJ_02606 or IAELPNJJ_03546

93. Ribose 5-phosphate phosphatase
   H2O + Alpha-D-Ribose 5-phosphate => Phosphate + D-Ribose  (cytosol)
   Genes: IAELPNJJ_00662 or IAELPNJJ_00849 or IAELPNJJ_01412 or IAELPNJJ_01860 or IAELPNJJ_04327

94. Alcohol dehydrogenase (butanol), EC 1.1.1.-
   Butanol + NAD+ <=> Butanal + H+ + NADH  (cytosol)
   Genes: IAELPNJJ_04139 or IAELPNJJ_04466

95. Aldehyde dehydrogenase (butanal, NAD)
   Butanal + H2O + NAD+ => Butyrate (n-C4:0) + 2 H+ + NADH  (cytosol)

96. Acetyl-CoA:butyrate-CoA transferase, EC 2.8.3.8
   Acetyl-CoA + Butyrate (n-C4:0) => Acetate + Butanoyl-CoA  (cytosol)
   Genes: IAELPNJJ_02332 or (IAELPNJJ_01918 and IAELPNJJ_01919)

97. Aldehyde dehydrogenase (phenylacetaldehyde, NAD), EC 1.2.1.39, 1.2.1.5
   H2O + NAD+ + Phenylacetaldehyde <=> 2 H+ + NADH + Phenylacetic acid  (cytosol)

98. Allantoate amidohydrolase, EC 3.5.3.9
   Allantoate + 2 H2O + 2 H+ => CO2 + 2 Ammonium + (-)-Ureidoglycolate  (cytosol)
   Genes: IAELPNJJ_02264

99. Altronate hydrolase, EC 4.2.1.7
   D-Altronate => 2-Dehydro-3-deoxy-D-gluconate + H2O  (cytosol)
   Genes: IAELPNJJ_01248 or IAELPNJJ_01249 or IAELPNJJ_02597

100. 2-dehydro-3-deoxygluconokinase, EC 2.7.1.178, 2.7.1.45
   2-Dehydro-3-deoxy-D-gluconate + ATP => 2-Dehydro-3-deoxy-D-gluconate 6-phosphate + ADP + H+  (cytosol)
   Genes: IAELPNJJ_01586 or IAELPNJJ_01611

101. L-fucose isomerase, EC 5.3.1.3
   D Arabinose <=> D-Ribulose  (cytosol)
   Genes: IAELPNJJ_03911

102. L-arabinose isomerase, EC 5.3.1.4, 5.3.1.5
   L-Arabinose <=> L-Ribulose  (cytosol)
   Genes: IAELPNJJ_03464

103. L-ribulokinase (L-ribulose), EC 2.7.1.16
   ATP + L-Ribulose => ADP + H+ + L-Ribulose 5-phosphate  (cytosol)
   Genes: IAELPNJJ_03463

104. L-ribulose-phosphate 4-epimerase, EC 5.1.3.4
   L-Ribulose 5-phosphate <=> D-Xylulose 5-phosphate  (cytosol)
   Genes: IAELPNJJ_03259 or IAELPNJJ_03465

105. Arginine deiminase, EC 3.5.3.6
   L-Arginine + H2O => L-Citrulline + Ammonium  (cytosol)
   Genes: IAELPNJJ_03177

106. L-ascorbate 6-phosphate lactonase, EC 3.1.1.-
   L-ascorbate-6-phosphate + H2O => 3-keto-L-gulonate-6-phosphate + H+  (cytosol)
   Genes: IAELPNJJ_03265

107. 3-keto-L-gulonate 6-phosphate decarboxylase, EC 4.1.1.85
   3-keto-L-gulonate-6-phosphate + H+ => CO2 + L-Xylulose 5-phosphate  (cytosol)
   Genes: IAELPNJJ_03261

108. L-xylulose 5-phosphate 3-epimerase, EC 5.-.-.-, 5.1.3.22
   L-Xylulose 5-phosphate => L-Ribulose 5-phosphate  (cytosol)
   Genes: IAELPNJJ_03260

109. 6-phospho-beta-glucosidase
   6-Phospho-beta-D-glucosyl-(1,4)-D-glucose + H2O => D-Glucose 6-phosphate + D-Glucose  (cytosol)
   Genes: IAELPNJJ_00194 or IAELPNJJ_03213 or IAELPNJJ_04037

110. 3,5-cyclic-nucleotide phosphodiesterase
   Cyclic diguanosine monophosphate + H2O => 5-Phosphoguanylyl(3->5)guanosine + H+  (cytosol)
   Genes: IAELPNJJ_00964 or IAELPNJJ_01608 or IAELPNJJ_01612 or IAELPNJJ_01920 or IAELPNJJ_01964 or IAELPNJJ_02076 or IAELPNJJ_02077 or IAELPNJJ_02160 or IAELPNJJ_03643 or IAELPNJJ_03701 or IAELPNJJ_04006 or IAELPNJJ_04275

111. Cinnamate dioxygenase, EC 1.14.12.19
   Trans-Cinnamate + H+ + NADH + O2 => Cis-3-(3-carboxyethenyl)-3,5-cyclohexadiene-1,2-diol + NAD+  (cytosol)
   Genes: IAELPNJJ_03693 and IAELPNJJ_03694 and IAELPNJJ_03695 and IAELPNJJ_03697

112. 2,3-dihydroxycinnamate dehydrogenase, EC 1.3.1.87
   Cis-3-(3-carboxyethenyl)-3,5-cyclohexadiene-1,2-diol + NAD+ => 2,3-dihydroxicinnamic acid + H+ + NADH  (cytosol)
   Genes: IAELPNJJ_03696

113. Cytidine hydrolase, EC 3.2.2.3, 3.2.2.8
   Cytidine + H2O => Cytosine + D-Ribose  (cytosol)
   Genes: IAELPNJJ_00096 or IAELPNJJ_00870 or IAELPNJJ_03506

114. 2,3-diaminopropionate amonnia lyase, EC 4.3.1.15
   2,3-diaminopropionate + H2O + H+ => 2 Ammonium + Pyruvate  (cytosol)
   Genes: IAELPNJJ_04391

115. Diacetylchitobiose-6-phosphate hydrolase
   Diacetylchitobiose-6-phosphate + H2O => N-Acetyl-D-glucosamine 6-phosphate + N-Acetyl-D-glucosamine  (cytosol)
   Genes: IAELPNJJ_00194

116. 2,5-diketo-D-gluconate reductase
   2,5-diketo-D-gluconate + H+ + NADPH => 2-Dehydro-L-gulonate + NADP+  (cytosol)
   Genes: IAELPNJJ_01362 or IAELPNJJ_02694

117. 2-Dehydro-L-gulonate reductase to gluconate (NADH)
   2-Dehydro-L-gulonate + H+ + NADH => D-Gluconate + NAD+  (cytosol)
   Genes: IAELPNJJ_01584

118. 2-Dehydro-L-gulonate reductase to gluconate (NADPH)
   2-Dehydro-L-gulonate + H+ + NADPH => D-Gluconate + NADP+  (cytosol)
   Genes: IAELPNJJ_01584

119. 2-dehydro-L-gulonate reductase (NADH)
   2-Dehydro-L-gulonate + H+ + NADH => L-Idonate + NAD+  (cytosol)
   Genes: IAELPNJJ_01584

120. 2-dehydro-L-gulonate reductase (NADPH)
   2-Dehydro-L-gulonate + H+ + NADPH => L-Idonate + NADP+  (cytosol)
   Genes: IAELPNJJ_01584

121. 2,5-diketo-D-gluconate reductase (NADH)
   2,5-diketo-D-gluconate + H+ + NADH => 5-Dehydro-D-gluconate + NAD+  (cytosol)
   Genes: IAELPNJJ_01584

122. 2,5-diketo-D-gluconate reductase (NADPH), EC 1.1.1.215
   2,5-diketo-D-gluconate + H+ + NADPH => 5-Dehydro-D-gluconate + NADP+  (cytosol)
   Genes: IAELPNJJ_01584

123. Deoxyribokinase, EC 2.7.1.15
   ATP + Deoxyribose => 2-Deoxy-D-ribose 5-phosphate + ADP + H+  (cytosol)
   Genes: IAELPNJJ_01233 or IAELPNJJ_01441

124. Deoxyribose-phosphate aldolase, EC 4.1.2.4
   2-Deoxy-D-ribose 5-phosphate => Acetaldehyde + Glyceraldehyde 3-phosphate  (cytosol)
   Genes: IAELPNJJ_01234 or IAELPNJJ_03548

125. Phosphopentomutase 2 (deoxyribose), EC 5.4.2.7
   2-Deoxy-D-ribose 1-phosphate <=> 2-Deoxy-D-ribose 5-phosphate  (cytosol)
   Genes: IAELPNJJ_03546

126. D(-)-tartrate dehydratase, EC 4.2.1.81
   D-tartrate => H2O + Oxaloacetate  (cytosol)
   Genes: IAELPNJJ_02417 or IAELPNJJ_03955 or IAELPNJJ_04199

127. D-xylonate dehydratase
   D-Xylonate <=> 2-dehydro-3-deoxy-D-arabinonate + H2O  (cytosol)
   Genes: IAELPNJJ_04477

128. D-fructose 1-phosphate phosphatase
   D-Fructose 1-phosphate + H2O => D-Fructose + Phosphate  (cytosol)
   Genes: IAELPNJJ_00662 or IAELPNJJ_01412 or IAELPNJJ_01860 or IAELPNJJ_04327

129. L-fucose isomerase, EC 5.3.1.3
   L-Fucose <=> L-fuculose  (cytosol)
   Genes: IAELPNJJ_03911

130. L-fuculokinase, EC 2.7.1.51
   ATP + L-fuculose => ADP + L-Fuculose 1-phosphate + H+  (cytosol)
   Genes: IAELPNJJ_03910

131. Beta-fructofuranosidase, EC 3.2.1.26
   H2O + Sucrose 6-phosphate => D-Fructose + D-Glucose 6-phosphate  (cytosol)
   Genes: IAELPNJJ_01240

132. Fructose-1-phosphate kinase, EC 2.7.1.56
   ATP + D-Fructose 1-phosphate => ADP + D-Fructose 1,6-bisphosphate + H+  (cytosol)
   Genes: IAELPNJJ_01978

133. Fructoselysine Kinase
   ATP + Fructoselysine => ADP + Fructoselysine Phosphate + H+  (cytosol)

134. Glycerol-2-phosphate phosphatase, EC 3.1.3.19
   Glycerol 2-phosphate + H2O => Glycerol + Phosphate  (cytosol)
   Genes: IAELPNJJ_03677

135. Glycerol 2-phosphate phosphatase (periplasmic), EC 3.1.3.19
   Glycerol 2-phosphate + H2O => Glycerol + Phosphate  (periplasm)
   Genes: IAELPNJJ_01154 or IAELPNJJ_04280

136. Galactarate dehydratase, EC 4.2.1.42
   D-Galactarate => 5-Dehydro-4-deoxy-D-glucarate + H2O  (cytosol)
   Genes: IAELPNJJ_02303 or IAELPNJJ_02566

137. 5-dehydro-4-deoxyglucarate aldolase, EC 4.1.2.20
   5-Dehydro-4-deoxy-D-glucarate => 2-Hydroxy-3-oxopropanoate + Pyruvate  (cytosol)
   Genes: IAELPNJJ_02569

138. Hydroxypyruvate isomerase, EC 5.3.1.22
   Hydroxypyruvate <=> 2-Hydroxy-3-oxopropanoate  (cytosol)
   Genes: IAELPNJJ_00791 or IAELPNJJ_02182

139. Tartronate semialdehyde reductase, EC 1.1.1.60
   2-Hydroxy-3-oxopropanoate + H+ + NADH <=> (R)-Glycerate + NAD+  (cytosol)
   Genes: IAELPNJJ_02570

140. L-galactonate oxidoreductase, EC 1.1.1.
   L-Galactonate + NAD+ => H+ + NADH + D-Tagaturonate  (cytosol)
   Genes: IAELPNJJ_03077

141. Glucuronate isomerase (D-galacturonate), EC 5.3.1.12
   D-Galacturonate <=> D-Tagaturonate  (cytosol)
   Genes: IAELPNJJ_01251 or IAELPNJJ_02596

142. Tagaturonate reductase, EC 1.1.1.58
   D-Altronate + NAD+ <=> H+ + NADH + D-Tagaturonate  (cytosol)
   Genes: IAELPNJJ_02350

143. Galactonate dehydratase, EC 4.2.1.140, 4.2.1.6
   D-Galactonate => 2-Dehydro-3-deoxy-D-galactonate + H2O  (cytosol)
   Genes: IAELPNJJ_02377

144. 2-dehydro-3-deoxygalactonokinase, EC 2.7.1.178, 2.7.1.58
   2-Dehydro-3-deoxy-D-galactonate + ATP => 2-Dehydro-3-deoxy-D-galactonate 6-phosphate + ADP + H+  (cytosol)
   Genes: IAELPNJJ_04464

145. Aldose-1-epimerase, EC 5.1.3.3
   Beta D-Galactose => D-Galactose  (periplasm)
   Genes: IAELPNJJ_00747

146. A-galactosidase (melibiose), EC 3.2.1.22
   H2O + Melibiose => D-Galactose + D-Glucose  (cytosol)
   Genes: IAELPNJJ_01136 or IAELPNJJ_03399 or IAELPNJJ_04203

147. Galactokinase, EC 2.7.1.6
   ATP + D-Galactose <=> ADP + Alpha-D-Galactose 1-phosphate + H+  (cytosol)
   Genes: IAELPNJJ_00746 or IAELPNJJ_04774

148. Glucarate dehydratase, EC 4.2.1.40
   D-Glucarate => 5-Dehydro-4-deoxy-D-glucarate + H2O  (cytosol)
   Genes: IAELPNJJ_03932 or IAELPNJJ_03933

149. Galactitol-1-phosphate dehydrogenase, EC 1.1.1.251
   Galactitol 1-phosphate + NAD+ <=> H+ + NADH + D-Tagatose 6-phosphate  (cytosol)
   Genes: IAELPNJJ_00234 or IAELPNJJ_02560

150. Phosphofructokinase, EC 2.7.1.11, 2.7.1.144, 2.7.1.56
   ATP + D-Tagatose 6-phosphate => ADP + H+ + D-Tagatose 1,6-biphosphate  (cytosol)
   Genes: IAELPNJJ_00186 or IAELPNJJ_02564 or IAELPNJJ_04115

151. L-gulonate reductase, EC 1.1.1.380
   L-gulonate + 2 NAD+ => D-Fructuronate + 2 NADH  (cytosol)

152. Glucuronate isomerase (D-glucuronate), EC 5.3.1.12
   D-Glucuronate <=> D-Fructuronate  (cytosol)
   Genes: IAELPNJJ_01251 or IAELPNJJ_02596

153. Mannonate oxidoreductase, EC 1.1.1.57
   D-Mannonate + NAD+ <=> D-Fructuronate + H+ + NADH  (cytosol)
   Genes: IAELPNJJ_01968 or IAELPNJJ_02375 or IAELPNJJ_03111

154. 3-phosphohydroxypyruvate phosphatase
   3-Phosphohydroxypyruvate + H2O => Hydroxypyruvate + Phosphate  (cytosol)
   Genes: IAELPNJJ_03009

155. Hydroxypyruvate reductase (NADH), EC 1.1.1.26, 1.1.1.29, 1.1.1.81
   H+ + Hydroxypyruvate + NADH => (R)-Glycerate + NAD+  (cytosol)
   Genes: IAELPNJJ_00436 or IAELPNJJ_01584

156. Hydroxypyruvate reductase (NADPH), EC 1.1.1.79, 1.1.1.81
   H+ + Hydroxypyruvate + NADPH => (R)-Glycerate + NADP+  (cytosol)
   Genes: IAELPNJJ_00436 or IAELPNJJ_01584

157. Ketoinositol reductase
   2-Inosose + H+ + NADPH => Myo-Inositol + NADP+  (cytosol)
   Genes: IAELPNJJ_01694 or IAELPNJJ_03233

158. B-galactosidase, EC 3.2.1.108, 3.2.1.23
   H2O + Lactose => D-Galactose + D-Glucose  (cytosol)
   Genes: IAELPNJJ_01188 or IAELPNJJ_02615

159. B-galactosidase, EC 3.2.1.108, 3.2.1.23
   H2O + Lactose => D-Galactose + D-Glucose  (periplasm)
   Genes: IAELPNJJ_02021

160. Lyxose isomerase, EC 5.3.1.-
   L-Lyxose => L-Xylulose  (cytosol)
   Genes: IAELPNJJ_04137

161. L-xylulokinase, EC 2.7.1.53
   ATP + L-Xylulose => ADP + H+ + L-Xylulose 5-phosphate  (cytosol)
   Genes: IAELPNJJ_03463

162. Malate decarboxylating oxidoreductase (decarboxylating), EC 1.1.1.83
   D-Malate + NAD+ => CO2 + NADH + Pyruvate  (cytosol)
   Genes: IAELPNJJ_03023

163. 2-O-alpha-mannosyl-6-phosphate-D-glycerate hydrolase, EC 3.2.1.170
   H2O + 2(alpha-D-Mannosyl-6-phosphate)-D-glycerate => (R)-Glycerate + D-Mannose 6-phosphate  (cytosol)
   Genes: IAELPNJJ_00796

164. Mannose 6-phosphate phosphatase
   H2O + D-Mannose 6-phosphate => D-Mannose + Phosphate  (cytosol)
   Genes: IAELPNJJ_00189 or IAELPNJJ_00662 or IAELPNJJ_01412 or IAELPNJJ_04599

165. Phosphomannomutase, EC 5.4.2.8
   D-Mannose 1-phosphate <=> D-Mannose 6-phosphate  (cytosol)
   Genes: IAELPNJJ_02606

166. 1-O-Methyl-Beta-D-glucuronidase
   H2O + 1-O-methyl-Beta-D-glucuronate => D-Glucuronate + Methanol  (cytosol)

167. Alcohol dehydrogenase (methanol), EC 1.1.1.244
   Methanol + NAD+ <=> Formaldehyde + H+ + NADH  (cytosol)
   Genes: IAELPNJJ_04466

168. D-mannonate hydrolyase, EC 4.2.1.8
   D-Mannonate => 2-Dehydro-3-deoxy-D-gluconate + H2O  (cytosol)
   Genes: IAELPNJJ_01969 or IAELPNJJ_03112

169. 2-Oxobutanoate formate lyase, EC 2.3.1.54
   2-Oxobutanoate + CoA => Formate + Propanoyl-CoA  (cytosol)
   Genes: IAELPNJJ_03550 or (IAELPNJJ_00553 and IAELPNJJ_00554) or (IAELPNJJ_00554 and IAELPNJJ_02577) or (IAELPNJJ_00553 and IAELPNJJ_00554 and IAELPNJJ_03728)

170. Ring 1,2-phenylacetyl-CoA epoxidase (NADPH)
   H+ + NADPH + O2 + Phenylacetyl-CoA => H2O + NADP+ + Ring 1,2-epoxyphenylacetyl-CoA  (cytosol)

171. Ring 1,2-epoxyphenylacetyl-CoA isomerase (oxepin-CoA forming)
   Ring 1,2-epoxyphenylacetyl-CoA <=> 2-oxepin-2(3H)-ylideneacetyl-CoA  (cytosol)

172. Oxepin-CoA hydrolase/ 3-oxo-5,6-dehydrosuberyl-CoA semialdehyde dehydrogenase (NADP+)
   2-oxepin-2(3H)-ylideneacetyl-CoA + 2 H2O + NADP+ => 3-oxo-5,6-dehydrosuberyl-CoA + 2 H+ + NADPH  (cytosol)

173. 3-oxo-5,6-dehydrosuberyl-CoA thiolase, EC 2.3.1.223
   3-oxo-5,6-dehydrosuberyl-CoA + CoA => 2,3-dehydroadipyl-CoA + Acetyl-CoA  (cytosol)

174. 2,3-dehydroadipyl-CoA hydratase, EC 4.2.1.17
   2,3-dehydroadipyl-CoA + H2O <=> (3S)-3-Hydroxyadipyl-CoA  (cytosol)
   Genes: IAELPNJJ_01816 or IAELPNJJ_04620

175. 3-hydroxyadipyl-CoA dehydrogenase (NAD+), EC 1.1.1.157, 1.1.1.35
   (3S)-3-Hydroxyadipyl-CoA + NAD+ <=> H+ + NADH + 3-Oxoadipyl-CoA  (cytosol)

176. Acetyl-CoA:acetoacetyl-CoA transferase, EC 2.8.3.8, 2.8.3.9
   Acetoacetate + Acetyl-CoA => Acetoacetyl-CoA + Acetate  (cytosol)
   Genes: IAELPNJJ_00070 or (IAELPNJJ_01918 and IAELPNJJ_01919)

177. Acetyl-CoA:hexanoate-CoA transferase, EC 2.8.3.8
   Acetyl-CoA + Hexanoate (n-C6:0) => Acetate + Hexanoyl-CoA (n-C6:0CoA)  (cytosol)
   Genes: IAELPNJJ_02332 or (IAELPNJJ_01918 and IAELPNJJ_01919)

178. Phosphoglycolate phosphatase, EC 3.1.3.18
   2-Phosphoglycolate + H2O => Glycolate + Phosphate  (cytosol)
   Genes: IAELPNJJ_01744

179. Glycolate oxidase
   Glycolate + Menaquinone 8 => Glyoxylate + Menaquinol 8  (cytosol)
   Genes: IAELPNJJ_00062

180. Propane-1,2-diol:NADP+ 1-oxidoreductase, EC 1.1.1
   H+ + D-Lactaldehyde + NADPH => (R)-Propane-1,2-diol + NADP+  (cytosol)

181. Phenylpropanoate Dioxygenase, EC 1.14.12.19
   H+ + NADH + O2 + Phenylpropanoate => Cis-3-(3-carboxyethyl)-3,5-cyclohexadiene-1,2-diol + NAD+  (cytosol)
   Genes: IAELPNJJ_03693 and IAELPNJJ_03694 and IAELPNJJ_03695 and IAELPNJJ_03697

182. 2,3-dihydroxyphenylpropionate dehydrogenase, EC 1.3.1.87
   Cis-3-(3-carboxyethyl)-3,5-cyclohexadiene-1,2-diol + NAD+ => 3-(2,3-Dihydroxyphenyl)propanoate + H+ + NADH  (cytosol)
   Genes: IAELPNJJ_03696

183. Ribose 1-phosphokinase
   ATP + Alpha-D-Ribose 1-phosphate => ADP + H+ + D-Ribose 1,5-bisphosphate  (cytosol)

184. Ribose-1,5-bisphosphokinase, EC 2.7.4.23
   ATP + D-Ribose 1,5-bisphosphate => ADP + 5-Phospho-alpha-D-ribose 1-diphosphate  (cytosol)
   Genes: IAELPNJJ_04230

185. Ribose 5-phosphate phosphatase
   H2O + Alpha-D-Ribose 5-phosphate => Phosphate + D-Ribose  (periplasm)
   Genes: IAELPNJJ_01154 or IAELPNJJ_04280

186. L-rhamnose isomerase, EC 5.3.1.14
   L-Rhamnose <=> L-Rhamnulose  (cytosol)
   Genes: IAELPNJJ_04137

187. Rhamnulokinase, EC 2.7.1.5
   ATP + L-Rhamnulose => ADP + H+ + L-Rhamnulose 1-phosphate  (cytosol)
   Genes: IAELPNJJ_04136

188. Ribulose-5-Phosphate Phosphatase
   H2O + D-Ribulose 5-phosphate => Phosphate + D-Ribulose  (cytosol)
   Genes: IAELPNJJ_01860

189. Sucrose hydrolyzing enzyme, EC 2.4.1.10, 2.4.1.4, 2.4.1.9, 3.2.1.10, 3.2.1.20, 3.2.1.26, 3.2.1.48
   H2O + Sucrose => D-Fructose + D-Glucose  (cytosol)
   Genes: IAELPNJJ_01238 or IAELPNJJ_01240 or IAELPNJJ_02611

190. D Tagatose 1 phosphate kinase
   ATP + D-Tagatose-1-phosphate => ADP + 3 H+ + D-Tagatose 1,6-biphosphate  (cytosol)
   Genes: IAELPNJJ_00186

191. L(+)-tartrate dehydratase, EC 4.2.1.32
   L-tartrate => H2O + Oxaloacetate  (cytosol)
   Genes: IAELPNJJ_02655 or (IAELPNJJ_02655 and IAELPNJJ_02656)

192. Taurine dioxygenase, EC 1.14.11.17
   2-Oxoglutarate + O2 + Taurine => Aminoacetaldehyde + CO2 + H+ + Sulfite + Succinate  (cytosol)
   Genes: IAELPNJJ_01167

193. Tricarballylate oxidase
   Ubiquinone-8 + Tricarballylate => Cis-Aconitate + Ubiquinol-8  (cytosol)
   Genes: IAELPNJJ_00836 and IAELPNJJ_00837

194. Alpha,alpha-trehalase (periplasm), EC 3.2.1.28
   H2O + Trehalose => 2 D-Glucose  (periplasm)
   Genes: IAELPNJJ_03043

195. UDP-N-acetyl-D-galactosamine pyrophosphohydrolase (periplasm), EC 3.6.1.45
   H2O + UDP-N-acetyl-D-galactosamine => N-Acetyl-D-galactosamine 1-phosphate + 2 H+ + UMP  (periplasm)
   Genes: IAELPNJJ_01039

196. N-acetyl-D-galactosamine 1-phosphatase (periplasm), EC 3.1.3.10
   N-Acetyl-D-galactosamine 1-phosphate + H2O => N-Acetyl-D-galactosamine + Phosphate  (periplasm)

197. UDP-N-acetyl-D-glucosamine pyrophosphohydrolase (periplasm), EC 3.6.1.45
   H2O + UDP-N-acetyl-D-glucosamine => N-Acetyl-D-glucosamine 1-phosphate + 2 H+ + UMP  (periplasm)
   Genes: IAELPNJJ_01039

198. N-acetyl-D-glucosamine 1-phosphatase (periplasm), EC 3.1.3.10
   N-Acetyl-D-glucosamine 1-phosphate + H2O => N-Acetyl-D-glucosamine + Phosphate  (periplasm)

199. UDPgalactose pyrophosphohydrolase, EC 3.6.1.45
   H2O + UDPgalactose => Alpha-D-Galactose 1-phosphate + 2 H+ + UMP  (periplasm)
   Genes: IAELPNJJ_01039

200. D-galactose 1-phosphatase, EC 3.1.3.94
   Alpha-D-Galactose 1-phosphate + H2O => D-Galactose + Phosphate  (periplasm)
   Genes: IAELPNJJ_00453

201. UDPglucose pyrophosphohydrolase, EC 3.6.1.45, 3.6.1.8, 3.6.1.9
   H2O + UDPglucose => D-Glucose 1-phosphate + 2 H+ + UMP  (periplasm)
   Genes: IAELPNJJ_01039

202. UDP-D-glucuronate pyrophosphohydrolase (periplasm)
   H2O + UDP-D-glucuronate => D-Glucuronate 1-phosphate + 2 H+ + UMP  (periplasm)
   Genes: IAELPNJJ_01039

203. Glucuronate 1-phosphate phosphatase (periplasm)
   D-Glucuronate 1-phosphate + H2O => D-Glucuronate + Phosphate  (periplasm)

204. Uridine hydrolase, EC 3.2.2.3
   H2O + Uridine => D-Ribose + Uracil  (cytosol)
   Genes: IAELPNJJ_00096 or IAELPNJJ_00870 or IAELPNJJ_03506

205. Acyl-CoA dehydrogenase (pentanoyl-CoA)
   FAD + Pentanoyl-CoA <=> FADH2 + Pent-2-enoyl-CoA  (cytosol)

206. Xylose isomerase, EC 5.3.1.5
   D-Xylose <=> D-Xylulose  (cytosol)
   Genes: IAELPNJJ_01571

207. Xylulokinase, EC 2.7.1.17
   ATP + D-Xylulose => ADP + H+ + D-Xylulose 5-phosphate  (cytosol)
   Genes: IAELPNJJ_01572 or IAELPNJJ_03463

208. Gamma-glutamyl-gamma aminobutyric acid dehydrogenase, EC 1.2.1.-
   Gamma-glutamyl-gamma-butyraldehyde + H2O + NADP+ <=> Gamma-glutamyl-gamma aminobutyric acid + 2 H+ + NADPH  (cytosol)
   Genes: IAELPNJJ_01217

209. Gamma-glutamyl-gamma-aminobutyric acid hydrolase, EC 3.5.1.94
   Gamma-glutamyl-gamma aminobutyric acid + H2O => 4-Aminobutanoate + L-Glutamate  (cytosol)
   Genes: IAELPNJJ_01215

210. Gamma glutamyl putrescine synthase, EC 6.3.1.11
   ATP + L-Glutamate + Putrescine => ADP + Gamma-glutamyl-putrescine + H+ + Phosphate  (cytosol)
   Genes: IAELPNJJ_01214

211. Gamma glutamyl putrescine oxidase
   Gamma-glutamyl-putrescine + H2O + O2 => Gamma-glutamyl-gamma-butyraldehyde + Hydrogen peroxide + Ammonium  (cytosol)
   Genes: IAELPNJJ_01218

Genes: IAELPNJJ_02779, IAELPNJJ_02695, IAELPNJJ_04124, IAELPNJJ_04478, IAELPNJJ_01584, IAELPNJJ_01181, IAELPNJJ_01247, IAELPNJJ_03159, IAELPNJJ_03766, IAELPNJJ_02843, IAELPNJJ_01568, IAELPNJJ_03213, IAELPNJJ_03814, IAELPNJJ_04037, IAELPNJJ_00070, IAELPNJJ_01918, IAELPNJJ_01919, IAELPNJJ_01191, IAELPNJJ_04261, IAELPNJJ_03710, IAELPNJJ_02479, IAELPNJJ_03506, IAELPNJJ_00847, IAELPNJJ_01782, IAELPNJJ_04466, IAELPNJJ_02114, IAELPNJJ_02249, IAELPNJJ_04139, IAELPNJJ_01217, IAELPNJJ_01018, IAELPNJJ_01561, IAELPNJJ_03156, IAELPNJJ_01836, IAELPNJJ_04327, IAELPNJJ_02264, IAELPNJJ_01248, IAELPNJJ_01249, IAELPNJJ_02597, IAELPNJJ_01714, IAELPNJJ_02481, IAELPNJJ_02482, IAELPNJJ_03691, IAELPNJJ_03911, IAELPNJJ_03464, IAELPNJJ_03177, IAELPNJJ_03265, IAELPNJJ_00194, IAELPNJJ_02332, IAELPNJJ_00964, IAELPNJJ_01608, IAELPNJJ_01612, IAELPNJJ_01920, IAELPNJJ_01964, IAELPNJJ_02076, IAELPNJJ_02077, IAELPNJJ_02160, IAELPNJJ_03643, IAELPNJJ_03701, IAELPNJJ_04006, IAELPNJJ_04275, IAELPNJJ_03693, IAELPNJJ_03694, IAELPNJJ_03695, IAELPNJJ_03697, IAELPNJJ_00096, IAELPNJJ_00870, IAELPNJJ_04391, IAELPNJJ_04464, IAELPNJJ_01586, IAELPNJJ_01611, IAELPNJJ_04463, IAELPNJJ_01816, IAELPNJJ_04620, IAELPNJJ_04082, IAELPNJJ_03044, IAELPNJJ_03045, IAELPNJJ_03046, IAELPNJJ_03570, IAELPNJJ_03571, IAELPNJJ_03696, IAELPNJJ_01180, IAELPNJJ_01903, IAELPNJJ_01362, IAELPNJJ_02694, IAELPNJJ_01233, IAELPNJJ_01441, IAELPNJJ_01234, IAELPNJJ_03548, IAELPNJJ_02417, IAELPNJJ_03955, IAELPNJJ_04199, IAELPNJJ_04477, IAELPNJJ_00662, IAELPNJJ_01412, IAELPNJJ_01860, IAELPNJJ_04599, IAELPNJJ_03910, IAELPNJJ_00789, IAELPNJJ_03917, IAELPNJJ_01240, IAELPNJJ_01978, IAELPNJJ_03677, IAELPNJJ_01154, IAELPNJJ_04280, IAELPNJJ_01543, IAELPNJJ_00849, IAELPNJJ_00846, IAELPNJJ_03212, IAELPNJJ_00453, IAELPNJJ_02303, IAELPNJJ_02566, IAELPNJJ_03077, IAELPNJJ_02377, IAELPNJJ_00746, IAELPNJJ_04774, IAELPNJJ_00747, IAELPNJJ_01136, IAELPNJJ_03399, IAELPNJJ_04203, IAELPNJJ_00189, IAELPNJJ_01215, IAELPNJJ_01218, IAELPNJJ_01214, IAELPNJJ_02569, IAELPNJJ_03932, IAELPNJJ_03933, IAELPNJJ_00234, IAELPNJJ_02560, IAELPNJJ_00919, IAELPNJJ_02626, IAELPNJJ_04084, IAELPNJJ_00062, IAELPNJJ_00946, IAELPNJJ_04106, IAELPNJJ_01697, IAELPNJJ_03157, IAELPNJJ_01397, IAELPNJJ_01251, IAELPNJJ_02596, IAELPNJJ_01144, IAELPNJJ_01236, IAELPNJJ_04247, IAELPNJJ_04617, IAELPNJJ_01179, IAELPNJJ_01176, IAELPNJJ_00791, IAELPNJJ_02182, IAELPNJJ_03009, IAELPNJJ_00436, IAELPNJJ_03158, IAELPNJJ_01694, IAELPNJJ_03233, IAELPNJJ_03261, IAELPNJJ_01188, IAELPNJJ_02615, IAELPNJJ_02021, IAELPNJJ_02241, IAELPNJJ_03918, IAELPNJJ_04137, IAELPNJJ_01553, IAELPNJJ_01631, IAELPNJJ_03023, IAELPNJJ_02418, IAELPNJJ_03499, IAELPNJJ_01968, IAELPNJJ_02375, IAELPNJJ_03111, IAELPNJJ_00796, IAELPNJJ_01192, IAELPNJJ_01194, IAELPNJJ_01193, IAELPNJJ_03401, IAELPNJJ_02611, IAELPNJJ_01713, IAELPNJJ_03833, IAELPNJJ_03831, IAELPNJJ_01969, IAELPNJJ_03112, IAELPNJJ_02177, IAELPNJJ_03550, IAELPNJJ_00553, IAELPNJJ_00554, IAELPNJJ_02577, IAELPNJJ_03728, IAELPNJJ_01178, IAELPNJJ_02452, IAELPNJJ_00186, IAELPNJJ_02564, IAELPNJJ_04115, IAELPNJJ_01744, IAELPNJJ_00829, IAELPNJJ_02185, IAELPNJJ_02606, IAELPNJJ_01857, IAELPNJJ_02576, IAELPNJJ_02759, IAELPNJJ_03834, IAELPNJJ_02774, IAELPNJJ_02775, IAELPNJJ_02776, IAELPNJJ_02772, IAELPNJJ_02773, IAELPNJJ_03546, IAELPNJJ_01856, IAELPNJJ_02769, IAELPNJJ_04230, IAELPNJJ_01367, IAELPNJJ_01690, IAELPNJJ_03463, IAELPNJJ_03259, IAELPNJJ_03465, IAELPNJJ_04136, IAELPNJJ_04138, IAELPNJJ_04048, IAELPNJJ_01238, IAELPNJJ_02350, IAELPNJJ_02655, IAELPNJJ_02656, IAELPNJJ_01167, IAELPNJJ_00836, IAELPNJJ_00837, IAELPNJJ_01494, IAELPNJJ_04246, IAELPNJJ_02565, IAELPNJJ_03193, IAELPNJJ_02887, IAELPNJJ_02888, IAELPNJJ_01623, IAELPNJJ_03043, IAELPNJJ_02184, IAELPNJJ_02570, IAELPNJJ_01039, IAELPNJJ_00744, IAELPNJJ_01849, IAELPNJJ_04383, IAELPNJJ_00745, IAELPNJJ_03260, IAELPNJJ_01571, IAELPNJJ_01572